Reactions with no subsystem in an organism or community that the file does not name (part 1 of 2)
Subsystem of curated_model_2017_09_19_15:28:39 (gulermalaria/iPfal17_curation), a genome-scale metabolic model of an organism or community that the file does not name. It holds 413 reactions and 223 genes.

1. G5SADr
   L Glutamate 5 semialdehyde <=> 1 Pyrroline 5 carboxylate + H2O + H  (cytoplasm)

2. aldehyde reductase (ALCD19_D)
   D_Glyceraldehyde + H + Nicotinamide adenine dinucleotide phosphate reduced <=> Glycerol + NADP+  (cytoplasm)
   Genes: MAL13P1_324

3. Triose-phosphate isomerase (TPI_ap)
   Dihydroxyacetone_phosphate <=> Glyceraldehyde 3 phosphate  (apicoplast)
   Genes: PFC0831w

4. 1-deoxy-D-xylulose-5-phosphate synthase (DXPS_ap)
   Glyceraldehyde 3 phosphate + H + Pyruvate => CO2 + 1 deoxy D xylulose 5 phosphate  (apicoplast)
   Genes: MAL13P1_186

5. 1-deoxy-D-xylulose-5-phosphate reductoisomerase (DXPRIi_ap)
   1 deoxy D xylulose 5 phosphate + H + Nicotinamide adenine dinucleotide phosphate reduced => 2 C methyl D erythritol 4 phosphate + NADP+  (apicoplast)
   Genes: PF14_0641

6. 2-C-methyl-D-erythritol 4-phosphate cytidylyltransferase (MEPCT_ap)
   2 C methyl D erythritol 4 phosphate + CTP + H => 4 cytidine 5 diphospho 2 C methyl D erythritol + Diphosphate  (apicoplast)
   Genes: PFA0340w

7. 4-(cytidine 5'-diphospho)-2-C-methyl-D-erythritol kinase (CDPMEK_ap)
   4 cytidine 5 diphospho 2 C methyl D erythritol + ATP => 2 phospho 4 cytidine 5 diphospho 2 C methyl D erythritol + ADP + H  (apicoplast)
   Genes: PFE0150c

8. 2-C-methyl-D-erythritol 2,4-cyclodiphosphate synthase (MECDPS_ap)
   2 phospho 4 cytidine 5 diphospho 2 C methyl D erythritol => 2 C methyl D erythritol 2 4 cyclodiphosphate + CMP  (apicoplast)
   Genes: PFB0420w

9. MECDPDH2 ap (MECDPDH2_ap)
   2 C methyl D erythritol 2 4 cyclodiphosphate + Nicotinamide adenine dinucleotide phosphate reduced => 1 hydroxy 2 methyl 2 E butenyl 4 diphosphate + H2O + NADP+  (apicoplast)
   Genes: PF10_0221

10. 4-hydroxy-3-methylbut-2-enyl diphosphate reductase (DMPPS_ap)
   1 hydroxy 2 methyl 2 E butenyl 4 diphosphate + H + Nicotinamide adenine dinucleotide phosphate reduced => Dimethylallyl_diphosphate + H2O + NADP+  (apicoplast)
   Genes: PFA0225w

11. 4-hydroxy-3-methylbut-2-enyl diphosphate reductase (IPDPS_ap)
   1 hydroxy 2 methyl 2 E butenyl 4 diphosphate + H + Nicotinamide adenine dinucleotide phosphate reduced => H2O + Isopentenyl_diphosphate + NADP+  (apicoplast)
   Genes: PFA0225w

12. glycerol-3-phosphate dehydrogenase (NAD+) (G3PD1ir_ap)
   Dihydroxyacetone_phosphate + H + Nicotinamide adenine dinucleotide reduced => Glycerol 3 phosphate + NAD+  (apicoplast)
   Genes: PF11_0157

13. glycerol-3-phosphate O-acyltransferase (G3PAT120_ap)
   Dodecanoyl ACP n C120ACP + Glycerol 3 phosphate => 1 dodecanoyl sn glycerol 3 phosphate + acyl carrier protein  (apicoplast)
   Genes: PF13_0100 or PFL0620c

14. 1-acylglycerol-3-phosphate O-acyltransferase (AGPAT120_ap)
   1 dodecanoyl sn glycerol 3 phosphate + Dodecanoyl ACP n C120ACP => acyl carrier protein + 1 2 didodecanoyl sn glycerol 3 phosphate  (apicoplast)
   Genes: PF14_0421

15. [acyl-carrier-protein] S-malonyltransferase (MCOATA_ap)
   acyl carrier protein + Malonyl_CoA <=> Coenzyme_A + Malonyl acyl carrier protein  (apicoplast)
   Genes: PF13_0066

16. FACOAL100t2pp_ap
   ATP + Coenzyme_A + Decanoate n C100 => AMP + Decanoyl CoA n C100CoA + Diphosphate  (apicoplast)
   Genes: MAL13P1_485 or PF07_0129 or PF14_0751 or PF14_0761 or PFB0685c or PFB0695c or PFC0050c or PFD0085c or PFE1250w or PFF0945c or PFL1880w or PFL2570w or PFL0035c

17. FACOAL120t2pp_ap
   ATP + Coenzyme_A + Dodecanoate n C120 => AMP + Dodecanoyl CoA n C120CoA + Diphosphate  (apicoplast)
   Genes: MAL13P1_485 or PF07_0129 or PF14_0751 or PF14_0761 or PFB0685c or PFB0695c or PFC0050c or PFD0085c or PFE1250w or PFF0945c or PFL1880w or PFL2570w or PFL0035c

18. FACOAL140t2pp_ap
   ATP + Coenzyme_A + tetradecanoate n C140 => AMP + Diphosphate + Tetradecanoyl CoA n C140CoA  (apicoplast)
   Genes: MAL13P1_485 or PF07_0129 or PF14_0751 or PF14_0761 or PFB0685c or PFB0695c or PFC0050c or PFD0085c or PFE1250w or PFF0945c or PFL1880w or PFL2570w or PFL0035c

19. FACOAL141t2pp_ap
   ATP + Coenzyme_A + tetradecenoate n C141 => AMP + Diphosphate + Tetradecenoyl CoA n C141CoA  (apicoplast)
   Genes: MAL13P1_485 or PF07_0129 or PF14_0751 or PF14_0761 or PFB0685c or PFB0695c or PFC0050c or PFD0085c or PFE1250w or PFF0945c or PFL1880w or PFL2570w or PFL0035c

20. FACOAL160t2pp_ap
   ATP + Coenzyme_A + Hexadecanoate n C160 => AMP + Palmitoyl CoA n C160CoA + Diphosphate  (apicoplast)
   Genes: MAL13P1_485 or PF07_0129 or PF14_0751 or PF14_0761 or PFB0685c or PFB0695c or PFC0050c or PFD0085c or PFE1250w or PFF0945c or PFL1880w or PFL2570w or PFL0035c

21. FACOAL161t2pp_ap
   ATP + Coenzyme_A + Hexadecenoate n C161 => AMP + Hexadecenoyl CoA n C161CoA + Diphosphate  (apicoplast)
   Genes: MAL13P1_485 or PF07_0129 or PF14_0751 or PF14_0761 or PFB0685c or PFB0695c or PFC0050c or PFD0085c or PFE1250w or PFF0945c or PFL1880w or PFL2570w or PFL0035c

22. FACOAL180t2pp_ap
   ATP + Coenzyme_A + octadecanoate n C180 => AMP + Diphosphate + Stearoyl CoA n C180CoA  (apicoplast)
   Genes: MAL13P1_485 or PF07_0129 or PF14_0751 or PF14_0761 or PFB0685c or PFB0695c or PFC0050c or PFD0085c or PFE1250w or PFF0945c or PFL1880w or PFL2570w or PFL0035c

23. FACOAL181t2pp_ap
   ATP + Coenzyme_A + octadecenoate n C181 => AMP + Octadecenoyl CoA n C181CoA + Diphosphate  (apicoplast)
   Genes: MAL13P1_485 or PF07_0129 or PF14_0751 or PF14_0761 or PFB0685c or PFB0695c or PFC0050c or PFD0085c or PFE1250w or PFF0945c or PFL1880w or PFL2570w or PFL0035c

24. FACOAL60t2pp_ap
   ATP + Coenzyme_A + Hexanoate n C60 => AMP + Hexanoyl CoA n C60CoA + Diphosphate  (apicoplast)
   Genes: MAL13P1_485 or PF07_0129 or PF14_0751 or PF14_0761 or PFB0685c or PFB0695c or PFC0050c or PFD0085c or PFE1250w or PFF0945c or PFL1880w or PFL2570w or PFL0035c

25. FACOAL80t2pp_ap
   ATP + Coenzyme_A + octanoate n C80 => AMP + Octanoyl CoA n C80CoA + Diphosphate  (apicoplast)
   Genes: MAL13P1_485 or PF07_0129 or PF14_0751 or PF14_0761 or PFB0685c or PFB0695c or PFC0050c or PFD0085c or PFE1250w or PFF0945c or PFL1880w or PFL2570w or PFL0035c

26. PDH_ap
   Coenzyme_A + NAD+ + Pyruvate => Acetyl_CoA + CO2 + Nicotinamide adenine dinucleotide reduced  (apicoplast)
   Genes: (PF11_0256 or PF14_0441) and PF10_0407 and PFC0170c and (PF08_0066 or PFL1550w)

27. fatty-acid synthase (FAS80_L_ap)
   Acetyl_CoA + 8 H + 3 Malonyl_CoA + 6 Nicotinamide adenine dinucleotide phosphate reduced => 3 CO2 + 4 Coenzyme_A + 2 H2O + 6 NADP+ + octanoate n C80  (apicoplast)
   Genes: PFB0505c or PFI1125c

28. fatty-acid synthase (FAS100_ap)
   3 H + Malonyl_CoA + 2 Nicotinamide adenine dinucleotide phosphate reduced + octanoate n C80 => CO2 + Coenzyme_A + Decanoate n C100 + H2O + 2 NADP+  (apicoplast)
   Genes: PFB0505c or PFI1125c

29. fatty-acid synthase (FAS120_ap)
   Decanoate n C100 + 3 H + Malonyl_CoA + 2 Nicotinamide adenine dinucleotide phosphate reduced => CO2 + Coenzyme_A + Dodecanoate n C120 + H2O + 2 NADP+  (apicoplast)
   Genes: PFB0505c or PFI1125c

30. fatty-acid synthase (FAS140_ap)
   Dodecanoate n C120 + 3 H + Malonyl_CoA + 2 Nicotinamide adenine dinucleotide phosphate reduced => CO2 + Coenzyme_A + H2O + 2 NADP+ + tetradecanoate n C140  (apicoplast)
   Genes: PFB0505c or PFI1125c

31. fatty-acid synthase (FAS160_ap)
   3 H + Malonyl_CoA + 2 Nicotinamide adenine dinucleotide phosphate reduced + tetradecanoate n C140 => CO2 + Coenzyme_A + H2O + Hexadecanoate n C160 + 2 NADP+  (apicoplast)
   Genes: PFB0505c or PFI1125c

32. fatty-acid synthase (FAS180_ap)
   3 H + Hexadecanoate n C160 + Malonyl_CoA + 2 Nicotinamide adenine dinucleotide phosphate reduced => CO2 + Coenzyme_A + H2O + 2 NADP+ + octadecanoate n C180  (apicoplast)
   Genes: PFB0505c or PFI1125c

33. fatty-acid synthase (FAS240_L_ap)
   9 H + 3 Malonyl_CoA + 6 Nicotinamide adenine dinucleotide phosphate reduced + octadecanoate n C180 => 3 CO2 + 3 Coenzyme_A + 3 H2O + 6 NADP+ + tetracosanoate n C240  (apicoplast)
   Genes: PFB0505c or PFI1125c

34. fatty-acid synthase (FAS260_ap)
   3 H + Malonyl_CoA + 2 Nicotinamide adenine dinucleotide phosphate reduced + tetracosanoate n C240 => CO2 + Coenzyme_A + H2O + hexacosanoate n C260 + 2 NADP+  (apicoplast)
   Genes: PFB0505c or PFI1125c

35. beta-ketoacyl-acyl-carrier-protein synthase III (KAS15_ap)
   Acetyl_CoA + H + Malonyl acyl carrier protein => Acetoacetyl_ACP + CO2 + Coenzyme_A  (apicoplast)
   Genes: PFB0505c

36. 3OAR40_ap
   Acetoacetyl_ACP + H + Nicotinamide adenine dinucleotide phosphate reduced => 3R 3 Hydroxyacyl acyl carrier protein + NADP+  (apicoplast)
   Genes: PFI1125c

37. Crotonoyl-[acyl-carrier-protein] hydratase (3HAD40_ap)
   3R 3 Hydroxyacyl acyl carrier protein => But 2 enoyl acyl carrier protein + H2O  (apicoplast)
   Genes: PF13_0128

38. enoyl-[acyl-carrier-protein] reductase (NADH) (EAR40x_ap)
   But 2 enoyl acyl carrier protein + H + Nicotinamide adenine dinucleotide reduced => Butyryl ACP n C40ACP + NAD+  (apicoplast)
   Genes: PFF0730c

39. 3OAS60_ap
   Butyryl ACP n C40ACP + H + Malonyl acyl carrier protein => acyl carrier protein + Acetoacetyl_ACP + CO2  (apicoplast)
   Genes: PFF1275c

40. ACCOAC_ap
   Acetyl_CoA + ATP + Bicarbonate => ADP + H + Malonyl_CoA + Phosphate  (apicoplast)
   Genes: PF14_0664 and PF14_0573 and PF10_0409

41. beta-ketoacyl-acyl-carrier-protein synthase I (3OAS100_ap)
   H + Malonyl acyl carrier protein + Octanoyl ACP n C80ACP => 3 Oxodecanoyl acyl carrier protein + acyl carrier protein + CO2  (apicoplast)
   Genes: PFB0505c or PFF1275c

42. 3-oxoacyl-[acyl-carrier-protein] reductase (3OAR100_ap)
   3 Oxodecanoyl acyl carrier protein + H + Nicotinamide adenine dinucleotide phosphate reduced <=> R 3 Hydroxydecanoyl acyl carrier protein + NADP+  (apicoplast)
   Genes: PFI1125c

43. 3-Hydroxydecanoyl-[acyl-carrier-protein] dehydratase (3HAD100_ap)
   R 3 Hydroxydecanoyl acyl carrier protein => H2O + trans Dec 2 enoyl acyl carrier protein  (apicoplast)
   Genes: PF13_0128

44. enoyl-[acyl-carrier-protein] reductase (NADH) (EAR100x_ap)
   H + Nicotinamide adenine dinucleotide reduced + trans Dec 2 enoyl acyl carrier protein => Decanoyl ACP n C100ACP + NAD+  (apicoplast)
   Genes: PFF0730c

45. beta-ketoacyl-acyl-carrier-protein synthase I (3OAS120_ap)
   Decanoyl ACP n C100ACP + H + Malonyl acyl carrier protein => 3 Oxododecanoyl acyl carrier protein + acyl carrier protein + CO2  (apicoplast)
   Genes: PFB0505c or PFF1275c

46. 3-oxoacyl-[acyl-carrier-protein] reductase (3OAR120_ap)
   3 Oxododecanoyl acyl carrier protein + H + Nicotinamide adenine dinucleotide phosphate reduced <=> R 3 Hydroxydodecanoyl acyl carrier protein + NADP+  (apicoplast)
   Genes: PFI1125c

47. 3-Hydroxypalmitoyl-[acyl-carrier-protein] dehydratase (3HAD120_ap)
   R 3 Hydroxydodecanoyl acyl carrier protein => H2O + trans Dodec 2 enoyl acyl carrier protein  (apicoplast)
   Genes: PF13_0128

48. enoyl-[acyl-carrier-protein] reductase (NADH) (EAR120x_ap)
   H + Nicotinamide adenine dinucleotide reduced + trans Dodec 2 enoyl acyl carrier protein => Dodecanoyl ACP n C120ACP + NAD+  (apicoplast)
   Genes: PFF0730c

49. beta-ketoacyl-acyl-carrier-protein synthase I (3OAS140_ap)
   Dodecanoyl ACP n C120ACP + H + Malonyl acyl carrier protein => 3 Oxotetradecanoyl acyl carrier protein + acyl carrier protein + CO2  (apicoplast)
   Genes: PFB0505c or PFF1275c

50. 3-oxoacyl-[acyl-carrier-protein] reductase (3OAR140_ap)
   3 Oxotetradecanoyl acyl carrier protein + H + Nicotinamide adenine dinucleotide phosphate reduced <=> R 3 Hydroxytetradecanoyl acyl carrier protein + NADP+  (apicoplast)
   Genes: PFI1125c

51. 3-Hydroxypalmitoyl-[acyl-carrier-protein] dehydratase (3HAD140_ap)
   R 3 Hydroxytetradecanoyl acyl carrier protein => H2O + trans Tetradec 2 enoyl acyl carrier protein  (apicoplast)
   Genes: PF13_0128

52. enoyl-[acyl-carrier-protein] reductase (NADH) (EAR140x_ap)
   H + Nicotinamide adenine dinucleotide reduced + trans Tetradec 2 enoyl acyl carrier protein => Myristoyl ACP n C140ACP + NAD+  (apicoplast)
   Genes: PFF0730c

53. beta-ketoacyl-acyl-carrier-protein synthase I (3OAS160_ap)
   H + Malonyl acyl carrier protein + Myristoyl ACP n C140ACP => 3 Oxohexadecanoyl acyl carrier protein + acyl carrier protein + CO2  (apicoplast)
   Genes: PFB0505c or PFF1275c

54. 3-oxoacyl-[acyl-carrier-protein] reductase (3OAR160_ap)
   3 Oxohexadecanoyl acyl carrier protein + H + Nicotinamide adenine dinucleotide phosphate reduced <=> R 3 hydroxypalmitoyl acyl carrier protein + NADP+  (apicoplast)
   Genes: PFI1125c

55. 3-Hydroxypalmitoyl-[acyl-carrier-protein] dehydratase (3HAD160_ap)
   R 3 hydroxypalmitoyl acyl carrier protein => H2O + trans Hexadec 2 enoyl acyl carrier protein  (apicoplast)
   Genes: PF13_0128

56. enoyl-[acyl-carrier-protein] reductase (NADH) (EAR160x_ap)
   H + Nicotinamide adenine dinucleotide reduced + trans Hexadec 2 enoyl acyl carrier protein => NAD+ + Palmitoyl ACP n C160ACP  (apicoplast)
   Genes: PFF0730c

57. beta-ketoacyl-acyl-carrier-protein synthase I (3OAS180_ap)
   H + Malonyl acyl carrier protein + Palmitoyl ACP n C160ACP => 3 Oxooctadecanoyl acyl carrier protein + acyl carrier protein + CO2  (apicoplast)
   Genes: PFB0505c or PFF1275c

58. 3-oxoacyl-[acyl-carrier-protein] reductase (3OAR180_ap)
   3 Oxooctadecanoyl acyl carrier protein + H + Nicotinamide adenine dinucleotide phosphate reduced <=> R 3 Hydroxyoctadecanoyl acyl carrier protein + NADP+  (apicoplast)
   Genes: PFI1125c

59. 3-Hydroxypalmitoyl-[acyl-carrier-protein] dehydratase (3HAD180_ap)
   R 3 Hydroxyoctadecanoyl acyl carrier protein => H2O + trans octadec 2 enoyl acyl carrier protein  (apicoplast)
   Genes: PF13_0128

60. enoyl-[acyl-carrier-protein] reductase (NADH) (EAR180x_ap)
   H + Nicotinamide adenine dinucleotide reduced + trans octadec 2 enoyl acyl carrier protein => NAD+ + Octadecanoyl ACP n C180ACP  (apicoplast)
   Genes: PFF0730c

61. 1-acylglycerol-3-phosphate O-acyltransferase (AGPAT180_ap)
   1 octadecanoyl sn glycerol 3 phosphate + Octadecanoyl ACP n C180ACP => acyl carrier protein + 1 2 dioctadecanoyl sn glycerol 3 phosphate  (apicoplast)
   Genes: PF14_0421

62. glycerol-3-phosphate O-acyltransferase (G3PAT180_ap)
   Glycerol 3 phosphate + Octadecanoyl ACP n C180ACP => 1 octadecanoyl sn glycerol 3 phosphate + acyl carrier protein  (apicoplast)
   Genes: PF13_0100 or PFL0620c

63. 1-acylglycerol-3-phosphate O-acyltransferase (AGPAT160_ap)
   1 hexadecanoyl sn glycerol 3 phosphate + Palmitoyl ACP n C160ACP => acyl carrier protein + 1 2 dihexadecanoyl sn glycerol 3 phosphate  (apicoplast)
   Genes: PF14_0421

64. glycerol-3-phosphate O-acyltransferase (G3PAT160_ap)
   Glycerol 3 phosphate + Palmitoyl ACP n C160ACP => 1 hexadecanoyl sn glycerol 3 phosphate + acyl carrier protein  (apicoplast)
   Genes: PF13_0100 or PFL0620c

65. 1-acylglycerol-3-phosphate O-acyltransferase (AGPAT140_ap)
   1 tetradecanoyl sn glycerol 3 phosphate + Myristoyl ACP n C140ACP => acyl carrier protein + 1 2 ditetradecanoyl sn glycerol 3 phosphate  (apicoplast)
   Genes: PF14_0421

66. glycerol-3-phosphate O-acyltransferase (G3PAT140_ap)
   Glycerol 3 phosphate + Myristoyl ACP n C140ACP => 1 tetradecanoyl sn glycerol 3 phosphate + acyl carrier protein  (apicoplast)
   Genes: PF13_0100 or PFL0620c

67. 3-Hydroxydecanoyl-[acyl-carrier-protein] dehydratase (T2DECAI_ap)
   trans Dec 2 enoyl acyl carrier protein <=> cis dec 3 enoyl acyl carrier protein n C101  (apicoplast)
   Genes: PF13_0128

68. beta-ketoacyl-acyl-carrier-protein synthase I (3OAS121_ap)
   cis dec 3 enoyl acyl carrier protein n C101 + H + Malonyl acyl carrier protein => 3 oxo cis dodec 5 enoyl acyl carrier protein + acyl carrier protein + CO2  (apicoplast)
   Genes: PFB0505c or PFF1275c

69. 3-oxoacyl-[acyl-carrier-protein] reductase (3OAR121_ap)
   3 oxo cis dodec 5 enoyl acyl carrier protein + H + Nicotinamide adenine dinucleotide phosphate reduced => R 3 hydroxy cis dodec 5 enoyl acyl carrier protein + NADP+  (apicoplast)
   Genes: PFI1125c

70. 3-Hydroxypalmitoyl-[acyl-carrier-protein] dehydratase (3HAD121_ap)
   R 3 hydroxy cis dodec 5 enoyl acyl carrier protein => H2O + trans 3 cis 5 dodecenoyl acyl carrier protein  (apicoplast)
   Genes: PF13_0128

71. enoyl-[acyl-carrier-protein] reductase (NADH) (EAR121x_ap)
   H + Nicotinamide adenine dinucleotide reduced + trans 3 cis 5 dodecenoyl acyl carrier protein => cis dodec 5 enoyl acyl carrier protein n C121 + NAD+  (apicoplast)
   Genes: PFF0730c

72. beta-ketoacyl-acyl-carrier-protein synthase I (3OAS141_ap)
   cis dodec 5 enoyl acyl carrier protein n C121 + H + Malonyl acyl carrier protein => 3 oxo cis myristol 7 eoyl acyl carrier protein + acyl carrier protein + CO2  (apicoplast)
   Genes: PFB0505c or PFF1275c

73. 3-oxoacyl-[acyl-carrier-protein] reductase (3OAR141_ap)
   3 oxo cis myristol 7 eoyl acyl carrier protein + H + Nicotinamide adenine dinucleotide phosphate reduced => R 3 hydroxy cis myristol 7 eoyl acyl carrier protein + NADP+  (apicoplast)
   Genes: PFI1125c

74. 3-Hydroxypalmitoyl-[acyl-carrier-protein] dehydratase (3HAD141_ap)
   R 3 hydroxy cis myristol 7 eoyl acyl carrier protein => H2O + trans 3 cis 7 myristoleoyl acyl carrier protein  (apicoplast)
   Genes: PF13_0128

75. enoyl-[acyl-carrier-protein] reductase (NADH) (EAR141x_ap)
   H + Nicotinamide adenine dinucleotide reduced + trans 3 cis 7 myristoleoyl acyl carrier protein => NAD+ + cis tetradec 7 enoyl acyl carrier protein n C141  (apicoplast)
   Genes: PFF0730c

76. beta-ketoacyl-acyl-carrier-protein synthase I (3OAS161_ap)
   H + Malonyl acyl carrier protein + cis tetradec 7 enoyl acyl carrier protein n C141 => 3 oxo cis palm 9 eoyl acyl carrier protein + acyl carrier protein + CO2  (apicoplast)
   Genes: PFB0505c or PFF1275c

77. 3-oxoacyl-[acyl-carrier-protein] reductase (3OAR161_ap)
   3 oxo cis palm 9 eoyl acyl carrier protein + H + Nicotinamide adenine dinucleotide phosphate reduced => R 3 hydroxy cis palm 9 eoyl acyl carrier protein + NADP+  (apicoplast)
   Genes: PFI1125c

78. 3-Hydroxypalmitoyl-[acyl-carrier-protein] dehydratase (3HAD161_ap)
   R 3 hydroxy cis palm 9 eoyl acyl carrier protein => H2O + trans 3 cis 9 palmitoleoyl acyl carrier protein  (apicoplast)
   Genes: PF13_0128

79. enoyl-[acyl-carrier-protein] reductase (NADH) (EAR161x_ap)
   H + Nicotinamide adenine dinucleotide reduced + trans 3 cis 9 palmitoleoyl acyl carrier protein => cis hexadec 9 enoyl acyl carrier protein n C161 + NAD+  (apicoplast)
   Genes: PFF0730c

80. beta-ketoacyl-acyl-carrier-protein synthase I (3OAS181_ap)
   H + cis hexadec 9 enoyl acyl carrier protein n C161 + Malonyl acyl carrier protein => 3 oxo cis vacc 11 enoyl acyl carrier protein + acyl carrier protein + CO2  (apicoplast)
   Genes: PFB0505c or PFF1275c

81. 3-oxoacyl-[acyl-carrier-protein] reductase (3OAR181_ap)
   3 oxo cis vacc 11 enoyl acyl carrier protein + H + Nicotinamide adenine dinucleotide phosphate reduced => R 3 hydroxy cis vacc 11 enoyl acyl carrier protein + NADP+  (apicoplast)
   Genes: PFI1125c

82. 3-Hydroxypalmitoyl-[acyl-carrier-protein] dehydratase (3HAD181_ap)
   R 3 hydroxy cis vacc 11 enoyl acyl carrier protein => H2O + trans 3 cis 11 vacceoyl acyl carrier protein  (apicoplast)
   Genes: PF13_0128

83. enoyl-[acyl-carrier-protein] reductase (NADH) (EAR181x_ap)
   H + Nicotinamide adenine dinucleotide reduced + trans 3 cis 11 vacceoyl acyl carrier protein => NAD+ + cis octadec 11 enoyl acyl carrier protein n C181  (apicoplast)
   Genes: PFF0730c

84. 1-acylglycerol-3-phosphate O-acyltransferase (AGPAT181_ap)
   1 octadec 11 enoyl sn glycerol 3 phosphate + cis octadec 11 enoyl acyl carrier protein n C181 => acyl carrier protein + 1 2 dioctadec 11 enoyl sn glycerol 3 phosphate  (apicoplast)
   Genes: PF14_0421

85. glycerol-3-phosphate O-acyltransferase (G3PAT181_ap)
   Glycerol 3 phosphate + cis octadec 11 enoyl acyl carrier protein n C181 => 1 octadec 11 enoyl sn glycerol 3 phosphate + acyl carrier protein  (apicoplast)
   Genes: PF13_0100 or PFL0620c

86. 1-acylglycerol-3-phosphate O-acyltransferase (AGPAT161_ap)
   1 hexadec 9 enoyl sn glycerol 3 phosphate + cis hexadec 9 enoyl acyl carrier protein n C161 => acyl carrier protein + 1 2 dihexadec 9 enoyl sn glycerol 3 phosphate  (apicoplast)
   Genes: PF14_0421

87. glycerol-3-phosphate O-acyltransferase (G3PAT161_ap)
   Glycerol 3 phosphate + cis hexadec 9 enoyl acyl carrier protein n C161 => 1 hexadec 9 enoyl sn glycerol 3 phosphate + acyl carrier protein  (apicoplast)
   Genes: PF13_0100 or PFL0620c

88. 1-acylglycerol-3-phosphate O-acyltransferase (AGPAT141_ap)
   1 tetradec 7 enoyl sn glycerol 3 phosphate + cis tetradec 7 enoyl acyl carrier protein n C141 => acyl carrier protein + 1 2 ditetradec 7 enoyl sn glycerol 3 phosphate  (apicoplast)
   Genes: PF14_0421

89. glycerol-3-phosphate O-acyltransferase (G3PAT141_ap)
   Glycerol 3 phosphate + cis tetradec 7 enoyl acyl carrier protein n C141 => 1 tetradec 7 enoyl sn glycerol 3 phosphate + acyl carrier protein  (apicoplast)
   Genes: PF13_0100 or PFL0620c

90. beta-ketoacyl-acyl-carrier-protein synthase I (3OAS80_ap)
   H + Hexanoyl ACP n C60ACP + Malonyl acyl carrier protein => 3 Oxooctanoyl acyl carrier protein + acyl carrier protein + CO2  (apicoplast)
   Genes: PFB0505c or PFF1275c

91. 3-oxoacyl-[acyl-carrier-protein] reductase (3OAR80_ap)
   3 Oxooctanoyl acyl carrier protein + H + Nicotinamide adenine dinucleotide phosphate reduced <=> R 3 Hydroxyoctanoyl acyl carrier protein + NADP+  (apicoplast)
   Genes: PFI1125c

92. Crotonoyl-[acyl-carrier-protein] hydratase (3HAD80_ap)
   R 3 Hydroxyoctanoyl acyl carrier protein => H2O + trans Oct 2 enoyl acyl carrier protein  (apicoplast)
   Genes: PF13_0128

93. enoyl-[acyl-carrier-protein] reductase (NADH) (EAR80x_ap)
   H + Nicotinamide adenine dinucleotide reduced + trans Oct 2 enoyl acyl carrier protein => NAD+ + Octanoyl ACP n C80ACP  (apicoplast)
   Genes: PFF0730c

94. KAS14_ap
   Acetyl_ACP + H + Malonyl acyl carrier protein => acyl carrier protein + Acetoacetyl_ACP + CO2  (apicoplast)
   Genes: PFF1275c

95. pyruvate kinase (PYK_ap)
   ADP + H + Phosphoenolpyruvate => ATP + Pyruvate  (apicoplast)
   Genes: PF10_0363

96. hexokinase (HEX8)
   ATP + D_Mannose => ADP + H + D Mannose 6 phosphate  (cytoplasm)
   Genes: PFF1155w

97. Phosphoglucomutase (PGMT_2)
   alpha D Ribose 1 phosphate <=> alpha D Ribose 5 phosphate  (cytoplasm)
   Genes: PF10_0122

98. dephospho-CoA kinase (DPCOAK_ap)
   ATP + Dephospho_CoA => ADP + Coenzyme_A + H  (apicoplast)
   Genes: PF14_0415

99. coproporphyrinogen oxidase (CPPPGO_mt)
   Coproporphyrinogen_III + 2 H + O2 => 2 CO2 + 2 H2O + Protoporphyrinogen_IX  (mitochondria)
   Genes: PF11_0436

100. protoporphyrinogen oxidase (PPPGO_mt)
   1.5 O2 + Protoporphyrinogen_IX => 3 H2O + Protoporphyrin  (mitochondria)
   Genes: PF10_0275

101. protoporphyrinogen oxidase (PPPGO3_mt)
   3 Fumarate + Protoporphyrinogen_IX => Protoporphyrin + 3 Succinate  (mitochondria)
   Genes: PF10_0275

102. Succinate-CoA ligase (ADP-forming) (SUCOAS_mt)
   ATP + Coenzyme_A + Succinate <=> ADP + Phosphate + Succinyl_CoA  (mitochondria)
   Genes: PF14_0295

103. 5-aminolevulinate synthase (ALAS_mt)
   Glycine + H + Succinyl_CoA => 5 Amino 4 oxopentanoate + CO2 + Coenzyme_A  (mitochondria)
   Genes: PFL2210w

104. OIVD1 mt (OIVD1_mt)
   4 Methyl 2 oxopentanoate + Coenzyme_A + NAD+ <=> CO2 + sovaleryl-CoA + Nicotinamide adenine dinucleotide reduced  (mitochondria)
   Genes: PFE0225w and PFC0170c and (PF08_0066 or PFL1550w)

105. OIVD2 mt (OIVD2_mt)
   3 Methyl 2 oxobutanoate + Coenzyme_A + NAD+ => CO2 + sobutyryl-CoA + Nicotinamide adenine dinucleotide reduced  (mitochondria)
   Genes: PFE0225w and PFC0170c and (PF08_0066 or PFL1550w)

106. OIVD3 mt (OIVD3_mt)
   S 3 Methyl 2 oxopentanoate + Coenzyme_A + NAD+ => 2-Methylbutanoyl-CoA + CO2 + Nicotinamide adenine dinucleotide reduced  (mitochondria)
   Genes: PFE0225w and PFC0170c and (PF08_0066 or PFL1550w)

107. AKGDH mt (AKGDH_mt)
   2_Oxoglutarate + Coenzyme_A + NAD+ => CO2 + Nicotinamide adenine dinucleotide reduced + Succinyl_CoA  (mitochondria)
   Genes: (PF08_0045 or PF13_0070) and PF13_0121 and (PF08_0066 or PFL1550w)

108. succinate-CoA ligase (GDP-forming) (SUCOAS1m_mt)
   Coenzyme_A + GTP + Succinate <=> GDP + Phosphate + Succinyl_CoA  (mitochondria)
   Genes: PF11_0097

109. SUCD2_u6m_mt
   Ubiquinone_8 + Succinate <=> Fumarate + Ubiquinol_8  (mitochondria)
   Genes: PF10_0334 or PFL0630w

110. fumarate hydratase (FUM_mt)
   Fumarate + H2O <=> L_Malate  (mitochondria)
   Genes: PFI1340w

111. malate dehydrogenase (acceptor) (MDH2_mt)
   L_Malate + Ubiquinone_8 => Oxaloacetate + Ubiquinol_8  (mitochondria)
   Genes: PFF0815w

112. citrate (Si)-synthase (CS_mt)
   Acetyl_CoA + H2O + Oxaloacetate => Citrate + Coenzyme_A + H  (mitochondria)
   Genes: PF10_0218

113. aconitate hydratase (ACONTam_mt)
   Citrate <=> cis_Aconitate + H2O  (mitochondria)
   Genes: PF13_0229

114. aconitate hydratase (ACONTbm_mt)
   cis_Aconitate + H2O <=> Isocitrate  (mitochondria)
   Genes: PF13_0229

115. isocitrate dehydrogenase (NADP+) (ICDHyr_mt)
   Isocitrate + NADP+ <=> 2_Oxoglutarate + CO2 + Nicotinamide adenine dinucleotide phosphate reduced  (mitochondria)
   Genes: PF13_0242

116. ferrochelatase (FCLT_ap)
   Fe2 + Protoporphyrin => 2 H + Protoheme  (apicoplast)
   Genes: MAL13P1_326

117. porphobilinogen synthase (PPBNGS_ap)
   2 5 Amino 4 oxopentanoate => 2 H2O + H + Porphobilinogen  (apicoplast)
   Genes: PF14_0381

118. hydroxymethylbilane synthase (HMBS_ap)
   H2O + 4 Porphobilinogen => Hydroxymethylbilane + 4 Ammonium  (apicoplast)
   Genes: PFL0480w

119. uroporphyrinogen-III synthase (UPP3S_ap)
   Hydroxymethylbilane => H2O + Uroporphyrinogen_III  (apicoplast)

120. Uroporphyrinogen decarboxylase (UPPDC1_ap)
   4 H + Uroporphyrinogen_III => 4 CO2 + Coproporphyrinogen_III  (apicoplast)
   Genes: PFF0360w

121. coproporphyrinogen oxidase (CPPPGO_ap)
   Coproporphyrinogen_III + 2 H + O2 => 2 CO2 + 2 H2O + Protoporphyrinogen_IX  (apicoplast)
   Genes: PF11_0436

122. lipid10
   phosphatidylethanolamine <=> phosphatidylethanolamine didodecanoyl n C120 + phosphatidylethanolamine ditetradecanoyl n C140 + phosphatidylethanolamine ditetradec 7 enoyl n C141 + phosphatidylethanolamine dihexadecanoyl n C160 + phosphatidylethanolamine dihexadec 9enoyl n C161 + phosphatidylethanolamine dioctadecanoyl n C180 + phosphatidylethanolamine dioctadec 11 enoyl n C181  (extracellular)

123. lipid2
   LipidCoa <=> Decanoyl CoA n C100CoA + Dodecanoyl CoA n C120CoA + Hexadecenoyl CoA n C161CoA + Hexanoyl CoA n C60CoA + Octanoyl CoA n C80CoA + Octadecenoyl CoA n C181CoA + Palmitoyl CoA n C160CoA + Stearoyl CoA n C180CoA + Tetradecanoyl CoA n C140CoA + Tetradecenoyl CoA n C141CoA  (cytoplasm)

124. acoa_prod4
   Decanoyl CoA n C100CoA => Acyl-CoA  (cytoplasm)

125. GAT_c
   Acyl-CoA + diacylglycerol => Coenzyme_A + triacylglycerol  (cytoplasm)
   Genes: PFC0995c

126. acetyl-CoA C-acyltransferase (KAT2)
   3 Oxohexanoyl CoA + Coenzyme_A => Acetyl_CoA + Butanoyl_CoA  (cytoplasm)
   Genes: PF14_0484

127. acoa_prod3
   Acetyl_CoA => Acyl-CoA  (cytoplasm)

128. acoa_prod1
   Butanoyl_CoA => Acyl-CoA  (cytoplasm)

129. acetyl-CoA C-acyltransferase (KAT3)
   3 Oxooctanoyl CoA + Coenzyme_A => Acetyl_CoA + Hexanoyl CoA n C60CoA  (cytoplasm)
   Genes: PF14_0484

130. acoa_prod7
   Hexanoyl CoA n C60CoA => Acyl-CoA  (cytoplasm)

131. acetyl-CoA C-acyltransferase (KAT4)
   3 Oxodecanoyl CoA + Coenzyme_A => Acetyl_CoA + Octanoyl CoA n C80CoA  (cytoplasm)
   Genes: PF14_0484

132. acoa_prod9
   Octanoyl CoA n C80CoA => Acyl-CoA  (cytoplasm)

133. acetyl-CoA C-acyltransferase (KAT5)
   3 Oxododecanoyl CoA + Coenzyme_A => Acetyl_CoA + Decanoyl CoA n C100CoA  (cytoplasm)
   Genes: PF14_0484

134. acetyl-CoA C-acyltransferase (KAT6)
   3 Oxotetradecanoyl CoA + Coenzyme_A => Acetyl_CoA + Dodecanoyl CoA n C120CoA  (cytoplasm)
   Genes: PF14_0484

135. acoa_prod5
   Dodecanoyl CoA n C120CoA => Acyl-CoA  (cytoplasm)

136. acetyl-CoA C-acyltransferase (KAT7)
   3 Oxohexadecanoyl CoA + Coenzyme_A => Acetyl_CoA + Tetradecanoyl CoA n C140CoA  (cytoplasm)
   Genes: PF14_0484

137. acoa_prod15
   Tetradecanoyl CoA n C140CoA => Acyl-CoA  (cytoplasm)

138. acetyl-CoA C-acyltransferase (KAT8)
   3 Oxooctadecanoyl CoA + Coenzyme_A => Acetyl_CoA + Palmitoyl CoA n C160CoA  (cytoplasm)
   Genes: PF14_0484

139. acoa_prod12
   Palmitoyl CoA n C160CoA => Acyl-CoA  (cytoplasm)

140. biomass
   0.000223 10_Formyltetrahydrofolate [cytoplasm] + 0.000223 2 Octaprenyl 6 hydroxyphenol [mitochondria] + 0.01 2_Oxoglutarate [cytoplasm] + 0.1364 L_Alanine [cytoplasm] + 0.000223 S Adenosyl L methionine [cytoplasm] + 0.1349 L_Arginine [cytoplasm] + 0.6245 L_Asparagine [cytoplasm] + 0.2994 L_Aspartate [cytoplasm] + 60.01 ATP [cytoplasm] + 0.000576 Coenzyme_A [cytoplasm] + 0.0437 CTP [cytoplasm] + 0.0674 L_Cysteine [cytoplasm] + 0.02721 dATP [cytoplasm] + 0.00655 dCTP [cytoplasm] + 0.00655 dGTP [cytoplasm] + 0.02721 dTTP [cytoplasm] + 0.000223 FAD [cytoplasm] + 0.007106 Fe2 [cytoplasm] + 0.007106 Fe3 [cytoplasm] + 0.1353 L_Glutamine [cytoplasm] + 0.3505 L_Glutamate [cytoplasm] + 0.1827 Glycine [cytoplasm] + 0.003 Oxidized_glutathione [cytoplasm] + 0.087 Reduced_glutathione [cytoplasm] + 0.06241 GTP [cytoplasm] + 54.462 H2O [cytoplasm] + 0.1 hemozoin [extracellular] + 0.1063 L_Histidine [cytoplasm] + 0.3566 L_Isoleucine [cytoplasm] + 0.01 L_Lactate [extracellular] + 0.3405 L_Leucine [cytoplasm] + 0.1 lipid [cytoplasm] + 0.5124 L_Lysine [cytoplasm] + 0.01 L_Malate [cytoplasm] + 0.1019 L_Methionine [cytoplasm] + 0.000223 5 10 Methylenetetrahydrofolate [cytoplasm] + 0.001831 NAD+ [cytoplasm] + 0.000447 NADP+ [cytoplasm] + 0.011843 Ammonium [cytoplasm] + 0.1823 L_Phenylalanine [cytoplasm] + 0.000223 Protoheme [mitochondria] + 0.1085 L_Proline [cytoplasm] + 0.1 protein [cytoplasm] + 0.0479 Putrescine [cytoplasm] + 0.000223 Pyridoxal 5 phosphate [cytoplasm] + 0.000223 Riboflavin [cytoplasm] + 0.3055 L_Serine [cytoplasm] + 0.003948 Sulfate [cytoplasm] + 0.00959 Spermidine [cytoplasm] + 0.000223 5 6 7 8 Tetrahydrofolate [cytoplasm] + 0.000223 Thiamine_diphosphate [cytoplasm] + 0.2045 L_Threonine [cytoplasm] + 0.02095 L_Tryptophan [cytoplasm] + 0.1379 L_Tyrosine [cytoplasm] + 0.2219 UTP [cytoplasm] + 0.203 L_Valine [cytoplasm] => 59.81 ADP [cytoplasm] + Biomass: total [cytoplasm] + 59.81 H [cytoplasm] + 59.806 Phosphate [cytoplasm] + 0.7739 Diphosphate [cytoplasm]

141. triacylglycerol lipase (LPS)
   H2O + triacylglycerol => Lipid + diacylglycerol + H  (cytoplasm)

142. lipid1
   Lipid <=> Decanoate n C100 + Dodecanoate n C120 + Hexadecanoate n C160 + Hexadecenoate n C161 + Hexanoate n C60 + octadecanoate n C180 + octadecenoate n C181 + octanoate n C80 + tetradecanoate n C140 + tetradecenoate n C141  (cytoplasm)

143. lipid3
   diacylglycerol <=> 1 2 Diacyl sn glycerol didodecanoyl n C120 + 1 2 Diacyl sn glycerol ditetradecanoyl n C140 + 1 2 Diacyl sn glycerol ditetradec 7 enoyl n C141 + 1 2 Diacyl sn glycerol dihexadecanoyl n C160 + 1 2 Diacyl sn glycerol dihexadec 9 enoyl n C161 + 1 2 Diacyl sn glycerol dioctadecanoyl n C180 + 1 2 Diacyl sn glycerol dioctadec 11 enoyl n C181  (cytoplasm)

144. dgl_prod2
   1 2 Diacyl sn glycerol didodecanoyl n C120 => all_dgl  (cytoplasm)

145. Lipid_prod
   0.2 all_apg + 4 all_dgl + 35 all_pc + 18 all_pe + 1.5 all_pg + 4.25 all_pi + 0.519 holesterol + 14 sphingomyelin + 1.5 triacylglycerol => lipid  (cytoplasm)

146. dgl_prod3
   1 2 Diacyl sn glycerol ditetradecanoyl n C140 => all_dgl  (cytoplasm)

147. dgl_prod4
   1 2 Diacyl sn glycerol ditetradec 7 enoyl n C141 => all_dgl  (cytoplasm)